Model Exported from COBRA Toolbox (CarolinSchulte/bacteroid-metabolism): Glycine, serine, threonine metabolism
Organism: an organism or community that the file does not name
17 reactions and 17 genes.

- H2O + phosphoserine => Phosphate + L-Serine in the cytosol_0. L-O-Phosphoserine phosphohydrolase (EC 3.1.3.3), encoded by RL_RS16745. SerB essential for growth on minimal media according to Wheatley e al. 2017
- H2O + Glycine + 5-10-Methylenetetrahydrofolate <=> L-Serine + Tetrahydrofolate in the cytosol_0. serine hydroxymethyltransferase- SHMT (EC 2.1.2.1), encoded by RL_RS08395. GlyA detected in bacteroid proteome; insertions cause growth defects on minimal media according to Wheatley et al. 2017
- Acetyl-CoA + L-Serine => CoA + O-Acetyl-L-serine in the cytosol_0. serine O-acetyltransferase (EC 2.3.1.30), encoded by RL_RS11450.
- Tetrahydrofolate + S-Aminomethyldihydrolipoylprotein => NH3 + 5-10-Methylenetetrahydrofolate + Dihydrolipolprotein in the cytosol_0. S-aminomethyldihydrolipoylprotein:(6S)-tetrahydrofolate (EC 2.1.2.10), encoded by RL_RS13255. GcvT detected in bacteroid proteome
- NAD + Dihydrolipolprotein <=> NADH + H+ + Lipoylprotein in the cytosol_0. dihydrolipoylprotein:NAD+ oxidoreductase (EC 1.8.1.4), encoded by RL_RS11630 and RL_RS22840. LpdA1 and LpdA2 detected in bacteroid proteome; insertions in both genes cause growth defects on minimal media according to Wheatley et al. 2017
- Glycine + H+ + Lipoylprotein => CO2 + S-Aminomethyldihydrolipoylprotein in the cytosol_0. glycine:lipoylprotein oxidoreductase (decarboxylating and (EC 1.4.4.2), encoded by RL_RS13265. GcvP detected in bacteroid proteome
- NAD + 3-Phosphoglycerate <=> NADH + H+ + 3-Phosphonooxypyruvate in the cytosol_0. 3-phospho-glycerate dehydrogenase (EC 1.1.1.95), encoded by RL_RS20430. Protein detected in bacteroid proteome; gene essential for growth on minimal media according to Wheatley et al. 2017
- 2-Oxoglutarate + phosphoserine <=> L-Glutamate + 3-Phosphonooxypyruvate in the cytosol_0. phosphoserine aminotransferase (EC 2.6.1.52), encoded by RL_RS20435. SerC detected in bacteroid proteome; gene essential for growth on minimal media according to Wheatley et al. 2017
- NAD + L-Homoserine <=> NADH + H+ + L-Aspartate4-semialdehyde in the cytosol_0. homoserine dehydrogenase (EC 1.1.1.3), encoded by RL_RS10880. Hom1 identified in bacteroid proteome; gene essential for growth on minimal media according to Wheatley et al. 2017
- ATP + L-Homoserine => ADP + H+ + O-Phospho-L-homoserine in the cytosol_0. homoserine kinase (EC 2.7.1.39), encoded by RL_RS05355. ThrB identified in bacteroid proteome; gene essential for growth on minimal media according to Wheatley et al. 2017
- H2O + O-Phospho-L-homoserine => Phosphate + L-Threonine in the cytosol_0. threonine synthase (EC 4.2.3.1), encoded by RL_RS05510. gene essential for growth on minimal media according to Wheatley et al. 2017
- L-Threonine <=> Glycine + Acetaldehyde in the cytosol_0. L-Threonine acetaldehyde-lyase (EC 4.1.2.5), encoded by RL_RS21085. LtaE detected in bacteroid proteome
- Acetyl-CoA + Glycine <=> CoA + L-2-Amino-acetoacetate in the cytosol_0. Succinyl-CoA:glycine C-succinyl-transferase(decarboxylating) (EC 2.3.1.29), encoded by RL_RS17545. Kbl detected in bacteroid proteome
- NAD + L-Threonine <=> NADH + H+ + L-2-Amino-acetoacetate in the cytosol_0. L-Threonine:NAD+ oxidoreductase (EC 1.1.1.103), encoded by RL_RS17540. Tdh detected in bacteroid proteome
- H+ + L-2-Amino-acetoacetate => CO2 + Aminoacetone in the cytosol_0. L-2-amino-3-oxobutanoate decarboxylation (spontaneous) (EC 1.1.1.381), spontaneous (no gene).
- H2O + O2 + Aminoacetone => NH3 + H2O2 + 2-Oxopropanal in the cytosol_0. Aminoacetone:oxygen oxidoreductase(deaminating)(flavin-containing) (EC 1.4.3.21), encoded by RL_RS15680.
- L-Threonine => NH3 + 2-Oxobutyrate in the cytosol_0. threonine dehydratase (EC 4.3.1.19), encoded by RL_RS20910. TdcB1 detected in bacteroid proteome

Genes: RL_RS17545, RL_RS16745, RL_RS21085, RL_RS08395, RL_RS20910, RL_RS17540, RL_RS20430, RL_RS15680, RL_RS20435, RL_RS13265, RL_RS11630, RL_RS22840, RL_RS13255, RL_RS11450, RL_RS10880, RL_RS05355, RL_RS05510